Pathway: Microbial metabolism in diverse environments - Gloeophyllum trabeum (part 1 of 2)
KEGG pathway gtr01120
Organism: Gloeophyllum trabeum (Eukaryotes > Fungi > Basidiomycetes > Agaricomycetes)
Projected from a reference pathway through KEGG orthologs, so not all of it need apply to this organism.
Class: Pathway map

[Pentose phosphate pathway (Pentose phosphate cycle) (module M00004, complete in this genome)]
Step 1: beta-D-Glucose 6-phosphate <=> D-Glucono-1,5-lactone 6-phosphate. beta-D-Glucose 6-phosphate + NADP+ <=> D-Glucono-1,5-lactone 6-phosphate + NADPH + H+ (R02736, EC 1.1.1.363, 1.1.1.49). Catalysed by glucose-6-phosphate 1-dehydrogenase: GLOTRDRAFT_55086. Alternatively: beta-D-Glucose 6-phosphate + NAD+ <=> D-Glucono-1,5-lactone 6-phosphate + NADH + H+ (R10907, EC 1.1.1.363). Catalysed by glucose-6-phosphate 1-dehydrogenase: GLOTRDRAFT_55086.
Step 2: D-Glucono-1,5-lactone 6-phosphate <=> 6-Phospho-D-gluconate. D-Glucono-1,5-lactone 6-phosphate + H2O <=> 6-Phospho-D-gluconate (R02035, EC 3.1.1.31). Catalysed by 6-phosphogluconolactonase: GLOTRDRAFT_124654.
Step 3: 6-Phospho-D-gluconate <=> D-Ribulose 5-phosphate. 6-Phospho-D-gluconate + NADP+ <=> D-Ribulose 5-phosphate + CO2 + NADPH + H+ (R01528, EC 1.1.1.44). Catalysed by 6-phosphogluconate dehydrogenase: GLOTRDRAFT_116880, GLOTRDRAFT_53483. Alternatively: 6-Phospho-D-gluconate + NAD+ <=> D-Ribulose 5-phosphate + CO2 + NADH + H+ (R10221, EC 1.1.1.343). Catalysed by 6-phosphogluconate dehydrogenase: GLOTRDRAFT_116880, GLOTRDRAFT_53483.
Step 4: D-Ribulose 5-phosphate <=> D-Xylulose 5-phosphate (R01529, EC 5.1.3.1). Catalysed by ribulose-phosphate 3-epimerase: GLOTRDRAFT_52927.
Step 5: From the product of step 3: D-Ribulose 5-phosphate <=> D-Ribose 5-phosphate. D-Ribose 5-phosphate <=> D-Ribulose 5-phosphate (R01056, EC 5.3.1.6). Catalysed by ribose 5-phosphate isomerase A: GLOTRDRAFT_48681.
Step 6: D-Ribose 5-phosphate + D-Xylulose 5-phosphate <=> Sedoheptulose 7-phosphate + D-Glyceraldehyde 3-phosphate. Sedoheptulose 7-phosphate + D-Glyceraldehyde 3-phosphate <=> D-Ribose 5-phosphate + D-Xylulose 5-phosphate (R01641, EC 2.2.1.1). Catalysed by transketolase: GLOTRDRAFT_36496, GLOTRDRAFT_37443.
Step 7: Sedoheptulose 7-phosphate + D-Glyceraldehyde 3-phosphate <=> D-Erythrose 4-phosphate + D-Fructose 6-phosphate (R08575, EC 2.2.1.2). Catalysed by transaldolase: GLOTRDRAFT_122136, GLOTRDRAFT_42946, GLOTRDRAFT_81419.
Step 8: D-Erythrose 4-phosphate + D-Xylulose 5-phosphate <=> D-Fructose 6-phosphate + D-Glyceraldehyde 3-phosphate. D-Fructose 6-phosphate + D-Glyceraldehyde 3-phosphate <=> D-Erythrose 4-phosphate + D-Xylulose 5-phosphate (R01067, EC 2.2.1.1). Catalysed by transketolase: GLOTRDRAFT_36496, GLOTRDRAFT_37443.
Step 9: D-Fructose 6-phosphate <=> alpha-D-Glucose 6-phosphate. alpha-D-Glucose 6-phosphate <=> D-Fructose 6-phosphate (R13199, EC 5.3.1.9). Catalysed by glucose-6-phosphate isomerase: GLOTRDRAFT_141517.
Step 10: alpha-D-Glucose 6-phosphate <=> beta-D-Glucose 6-phosphate (R02739, EC 5.1.3.15, 5.3.1.9). Catalysed by glucose-6-phosphate 1-epimerase: GLOTRDRAFT_68783; glucose-6-phosphate isomerase: GLOTRDRAFT_141517.

[Assimilatory sulfate reduction, sulfate => H2S (module M00176, complete in this genome)]
Step 1: Sulfate <=> Adenylyl sulfate. ATP + Sulfate <=> Diphosphate + Adenylyl sulfate (R00529, EC 2.7.7.4). Catalysed by sulfate adenylyltransferase: GLOTRDRAFT_110500.
Step 2: Adenylyl sulfate <=> 3'-Phosphoadenylyl sulfate. ATP + Adenylyl sulfate <=> ADP + 3'-Phosphoadenylyl sulfate (R00509, EC 2.7.1.25). Catalysed by adenylylsulfate kinase: GLOTRDRAFT_74171.
Step 3: 3'-Phosphoadenylyl sulfate <=> Sulfite. Thioredoxin + 3'-Phosphoadenylyl sulfate <=> Thioredoxin disulfide + Sulfite + Adenosine 3',5'-bisphosphate (R02021, EC 1.8.4.8). Catalysed by phosphoadenosine phosphosulfate reductase: GLOTRDRAFT_35300.
Step 4: Sulfite <=> Hydrogen sulfide. Hydrogen sulfide + 3 NADP+ + 3 H2O <=> Sulfite + 3 NADPH + 3 H+ (R00858, EC 1.8.1.2). Catalysed by sulfite reductase (NADPH) flavoprotein alpha-component: GLOTRDRAFT_35291; sulfite reductase (NADPH) hemoprotein beta-component: GLOTRDRAFT_115656.

[Assimilatory nitrate reduction, nitrate => ammonia (module M00531, complete in this genome)]
Step 1: Nitrate <=> Nitrite. Nitrite + NAD+ + H2O <=> Nitrate + NADH + H+ (R00794, EC 1.7.1.1, 1.7.1.2). Catalysed by nitrate reductase (NAD(P)H): GLOTRDRAFT_107246, GLOTRDRAFT_116849, GLOTRDRAFT_80932. Alternatively: Nitrite + NADP+ + H2O <=> Nitrate + NADPH + H+ (R00796, EC 1.7.1.2, 1.7.1.3). Catalysed by nitrate reductase (NAD(P)H): GLOTRDRAFT_107246, GLOTRDRAFT_116849, GLOTRDRAFT_80932.
Step 2: Nitrite <=> Ammonia. Ammonia + 3 NAD+ + 2 H2O <=> Nitrite + 3 NADH + 3 H+ (R00787, EC 1.7.1.4). Catalysed by nitrite reductase (NAD(P)H): GLOTRDRAFT_45467. Alternatively: Ammonia + 3 NADP+ + 2 H2O <=> Nitrite + 3 NADPH + 3 H+ (R00789, EC 1.7.1.4). Catalysed by nitrite reductase (NAD(P)H): GLOTRDRAFT_45467.

[Reductive pentose phosphate cycle (Calvin cycle) (module M00165, partly present)]
Step 1: CO2 + D-Ribulose 1,5-bisphosphate <=> 3-Phospho-D-glycerate. Reaction R00024. No gene is listed for this step.
Step 2: 3-Phospho-D-glycerate <=> 3-Phospho-D-glyceroyl phosphate. ATP + 3-Phospho-D-glycerate <=> ADP + 3-Phospho-D-glyceroyl phosphate (R01512, EC 2.7.2.3). Catalysed by phosphoglycerate kinase: GLOTRDRAFT_57581.
Step 3: 3-Phospho-D-glyceroyl phosphate <=> D-Glyceraldehyde 3-phosphate. D-Glyceraldehyde 3-phosphate + Orthophosphate + NAD+ <=> 3-Phospho-D-glyceroyl phosphate + NADH + H+ (R01061, EC 1.2.1.12). Catalysed by glyceraldehyde 3-phosphate dehydrogenase (phosphorylating): GLOTRDRAFT_60667.
Step 4: D-Glyceraldehyde 3-phosphate <=> Glycerone phosphate (R01015, EC 5.3.1.1). Catalysed by triosephosphate isomerase (TIM): GLOTRDRAFT_65992.
Step 5: D-Glyceraldehyde 3-phosphate + Glycerone phosphate <=> D-Fructose 1,6-bisphosphate. D-Fructose 1,6-bisphosphate <=> Glycerone phosphate + D-Glyceraldehyde 3-phosphate (R01068, EC 4.1.2.13). Catalysed by fructose-bisphosphate aldolase, class I: GLOTRDRAFT_117013, GLOTRDRAFT_129944; fructose-bisphosphate aldolase, class II: GLOTRDRAFT_64962, GLOTRDRAFT_82465.
Step 6: D-Fructose 1,6-bisphosphate <=> D-Fructose 6-phosphate. D-Fructose 1,6-bisphosphate + H2O <=> D-Fructose 6-phosphate + Orthophosphate (R00762, EC 3.1.3.11). Catalysed by fructose-1,6-bisphosphatase I: GLOTRDRAFT_110033.
Step 7: D-Fructose 6-phosphate + D-Glyceraldehyde 3-phosphate <=> D-Erythrose 4-phosphate + D-Xylulose 5-phosphate. Reaction R01067 (GLOTRDRAFT_36496, GLOTRDRAFT_37443), as in step 8 of module M00004.
Step 8: D-Erythrose 4-phosphate + Glycerone phosphate <=> Sedoheptulose 1,7-bisphosphate. Sedoheptulose 1,7-bisphosphate <=> Glycerone phosphate + D-Erythrose 4-phosphate (R01829, EC 4.1.2.13). Catalysed by fructose-bisphosphate aldolase, class I: GLOTRDRAFT_117013, GLOTRDRAFT_129944; fructose-bisphosphate aldolase, class II: GLOTRDRAFT_64962, GLOTRDRAFT_82465.
Step 9: From the product of step 7: D-Erythrose 4-phosphate + D-Fructose 6-phosphate <=> Sedoheptulose 7-phosphate + D-Glyceraldehyde 3-phosphate. Reaction R08575 (GLOTRDRAFT_122136, GLOTRDRAFT_42946, GLOTRDRAFT_81419), as in step 7 of module M00004.
Step 10: From the product of step 8: Sedoheptulose 1,7-bisphosphate <=> Sedoheptulose 7-phosphate. Reaction R01845. No gene is listed for this step.
Step 11: Sedoheptulose 7-phosphate + D-Glyceraldehyde 3-phosphate <=> D-Ribose 5-phosphate + D-Xylulose 5-phosphate. Reaction R01641 (GLOTRDRAFT_36496, GLOTRDRAFT_37443), as in step 6 of module M00004.
Step 12: D-Ribose 5-phosphate <=> D-Ribulose 5-phosphate. Reaction R01056 (GLOTRDRAFT_48681), as in step 5 of module M00004.
Step 13: From the product of step 11: D-Xylulose 5-phosphate <=> D-Ribulose 5-phosphate. Reaction R01529 (GLOTRDRAFT_52927), as in step 4 of module M00004.
Step 14: D-Ribulose 5-phosphate <=> D-Ribulose 1,5-bisphosphate. Reaction R01523. No gene is listed for this step.

[C4-dicarboxylic acid cycle, phosphoenolpyruvate carboxykinase type (module M00170, partly present)]
Step 1: Phosphoenolpyruvate <=> Oxaloacetate. Reaction R00345. No gene is listed for this step.
Step 2: Oxaloacetate <=> L-Aspartate. L-Aspartate + 2-Oxoglutarate <=> Oxaloacetate + L-Glutamate (R00355, EC 2.6.1.1). Catalysed by aspartate aminotransferase, cytoplasmic: GLOTRDRAFT_72380; aspartate aminotransferase, mitochondrial: GLOTRDRAFT_53242.
Step 3: L-Aspartate <=> Oxaloacetate. Reaction R00355 (GLOTRDRAFT_72380, GLOTRDRAFT_53242), as in step 2 of module M00170.
Step 4: Oxaloacetate <=> Phosphoenolpyruvate. ATP + Oxaloacetate <=> ADP + Phosphoenolpyruvate + CO2 (R00341, EC 4.1.1.49). Catalysed by phosphoenolpyruvate carboxykinase (ATP): GLOTRDRAFT_74492.

[Further reactions]
* Acetyl-CoA <=> Malonyl-CoA. ATP + Acetyl-CoA + HCO3- <=> ADP + Orthophosphate + Malonyl-CoA (R00742, EC 6.4.1.2). Catalysed by acetyl-CoA carboxylase / biotin carboxylase 1: GLOTRDRAFT_59990.
* 3-Hydroxypropionyl-CoA <=> Propenoyl-CoA. 3-Hydroxypropionyl-CoA <=> Propenoyl-CoA + H2O (R03045, EC 4.2.1.17). Catalysed by enoyl-CoA hydratase: GLOTRDRAFT_38114.
* Succinate <=> Fumarate. Quinone + Succinate <=> Hydroquinone + Fumarate (R02164, EC 1.3.5.1). Catalysed by succinate dehydrogenase (ubiquinone) flavoprotein subunit: GLOTRDRAFT_110265; succinate dehydrogenase (ubiquinone) iron-sulfur subunit: GLOTRDRAFT_133076; succinate dehydrogenase (ubiquinone) cytochrome b560 subunit: GLOTRDRAFT_77805; succinate dehydrogenase (ubiquinone) membrane anchor subunit: GLOTRDRAFT_45569.
* Fumarate <=> (S)-Malate. (S)-Malate <=> Fumarate + H2O (R01082, EC 4.2.1.2). Catalysed by fumarate hydratase, class II: GLOTRDRAFT_68544.
* Crotonoyl-CoA <=> (S)-3-Hydroxybutanoyl-CoA. (S)-3-Hydroxybutanoyl-CoA <=> Crotonoyl-CoA + H2O (R03026, EC 4.2.1.17). Catalysed by enoyl-CoA hydratase: GLOTRDRAFT_38114.
* Acetoacetyl-CoA <=> Acetyl-CoA. 2 Acetyl-CoA <=> CoA + Acetoacetyl-CoA (R00238, EC 2.3.1.9). Catalysed by acetyl-CoA C-acetyltransferase: GLOTRDRAFT_70601.
* Pyruvate <=> Oxaloacetate. ATP + Pyruvate + HCO3- <=> ADP + Orthophosphate + Oxaloacetate (R00344, EC 6.4.1.1). Catalysed by pyruvate carboxylase: GLOTRDRAFT_75067.
* Oxaloacetate <=> (S)-Malate. (S)-Malate + NAD+ <=> Oxaloacetate + NADH + H+ (R00342, EC 1.1.1.37). Catalysed by malate dehydrogenase: GLOTRDRAFT_114362, GLOTRDRAFT_138589.
* 2-Oxoglutarate <=> Isocitrate. Isocitrate + NADP+ <=> 2-Oxoglutarate + CO2 + NADPH + H+ (R00267, EC 1.1.1.42). Catalysed by isocitrate dehydrogenase: GLOTRDRAFT_132578.
* Isocitrate <=> cis-Aconitate. Isocitrate <=> cis-Aconitate + H2O (R01900, EC 4.2.1.3). Catalysed by aconitate hydratase: GLOTRDRAFT_99959.
* cis-Aconitate <=> Citrate. Citrate <=> cis-Aconitate + H2O (R01325, EC 4.2.1.3). Catalysed by aconitate hydratase: GLOTRDRAFT_99959.
* Citrate <=> Acetyl-CoA. ATP + Citrate + CoA <=> ADP + Orthophosphate + Acetyl-CoA + Oxaloacetate (R00352, EC 2.3.3.8). Catalysed by ATP citrate (pro-S)-lyase: GLOTRDRAFT_63118.
* 2-Oxoglutarate + Acetyl-CoA <=> (R)-2-Hydroxybutane-1,2,4-tricarboxylate. Acetyl-CoA + H2O + 2-Oxoglutarate <=> (R)-2-Hydroxybutane-1,2,4-tricarboxylate + CoA (R00271, EC 2.3.3.14). Catalysed by homocitrate synthase: GLOTRDRAFT_112070.
* (R)-2-Hydroxybutane-1,2,4-tricarboxylate <=> (Z)-But-1-ene-1,2,4-tricarboxylate. (R)-2-Hydroxybutane-1,2,4-tricarboxylate <=> (Z)-But-1-ene-1,2,4-tricarboxylate + H2O (R03444, EC 4.2.1.-). Catalysed by homoaconitase: GLOTRDRAFT_109195.
* (Z)-But-1-ene-1,2,4-tricarboxylate <=> Homoisocitrate. Homoisocitrate <=> (Z)-But-1-ene-1,2,4-tricarboxylate + H2O (R04371, EC 4.2.1.36). Catalysed by homoaconitate hydratase: GLOTRDRAFT_107515.
* Homoisocitrate <=> 2-Oxoadipate. Homoisocitrate + NAD+ <=> 2-Oxoadipate + CO2 + NADH + H+ (R01934, EC 1.1.1.87). Catalysed by homoisocitrate dehydrogenase: GLOTRDRAFT_109763.
* Oxaloacetate + Acetyl-CoA <=> Citrate. Citrate + CoA <=> Acetyl-CoA + H2O + Oxaloacetate (R00351, EC 2.3.3.1, 2.3.3.5). Catalysed by citrate synthase: GLOTRDRAFT_100546, GLOTRDRAFT_79994; 2-methylcitrate synthase: GLOTRDRAFT_114800.
* Isocitrate <=> Oxalosuccinate. Isocitrate + NADP+ <=> Oxalosuccinate + NADPH + H+ (R01899, EC 1.1.1.42). Catalysed by isocitrate dehydrogenase: GLOTRDRAFT_132578.
* Oxalosuccinate <=> 2-Oxoglutarate. Oxalosuccinate <=> 2-Oxoglutarate + CO2 (R00268, EC 1.1.1.42). Catalysed by isocitrate dehydrogenase: GLOTRDRAFT_132578.
* 2-Oxoglutarate <=> L-Glutamate. L-Glutamate + NADP+ + H2O <=> 2-Oxoglutarate + Ammonia + NADPH + H+ (R00248, EC 1.4.1.4). Catalysed by glutamate dehydrogenase (NADP+): GLOTRDRAFT_110753.
* 5-Oxopentanoate <=> Glutarate. 5-Oxopentanoate + NAD+ + H2O <=> Glutarate + NADH + H+ (R02401, EC 1.2.1.20). Catalysed by succinate-semialdehyde dehydrogenase / glutarate-semialdehyde dehydrogenase: GLOTRDRAFT_98187.
* Glutaryl-CoA <=> Crotonoyl-CoA. Glutaryl-CoA + Electron-transferring flavoprotein <=> Crotonoyl-CoA + Reduced electron-transferring flavoprotein + CO2 (R02488, EC 1.3.8.6). Catalysed by glutaryl-CoA dehydrogenase: GLOTRDRAFT_100021, GLOTRDRAFT_134369.
* Glycine <=> L-Serine. 5,10-Methylenetetrahydrofolate + Glycine + H2O <=> Tetrahydrofolate + L-Serine (R00945, EC 2.1.2.1). Catalysed by glycine hydroxymethyltransferase: GLOTRDRAFT_78652.
* L-Serine <=> Hydroxypyruvate. L-Serine + Glyoxylate <=> Hydroxypyruvate + Glycine (R00588, EC 2.6.1.45). Catalysed by alanine-glyoxylate transaminase / serine-glyoxylate transaminase / serine-pyruvate transaminase: GLOTRDRAFT_59622.
* Hydroxypyruvate <=> D-Glycerate. D-Glycerate + NAD+ <=> Hydroxypyruvate + NADH + H+ (R01388, EC 1.1.1.26, 1.1.1.81). Catalysed by glyoxylate reductase: GLOTRDRAFT_60918; glyoxylate/hydroxypyruvate reductase: GLOTRDRAFT_106988.
* 2-Phospho-D-glycerate <=> Phosphoenolpyruvate. 2-Phospho-D-glycerate <=> Phosphoenolpyruvate + H2O (R00658, EC 4.2.1.11). Catalysed by enolase 1/2/3: GLOTRDRAFT_67587.
* 5-Carboxy-2-pentenoyl-CoA <=> (3S)-3-Hydroxyadipyl-CoA. 5-Carboxy-2-pentenoyl-CoA + H2O <=> (3S)-3-Hydroxyadipyl-CoA (R06942, EC 4.2.1.17). Catalysed by enoyl-CoA hydratase: GLOTRDRAFT_38114.
* (3S)-3-Hydroxyadipyl-CoA <=> 3-Oxoadipyl-CoA. (3S)-3-Hydroxyadipyl-CoA + NAD+ <=> 3-Oxoadipyl-CoA + NADH + H+ (R06941, EC 1.1.1.157). Catalysed by 3-hydroxybutyryl-CoA dehydrogenase: GLOTRDRAFT_76695.
* Pyruvate <=> L-Alanine. L-Alanine + 2-Oxoglutarate <=> Pyruvate + L-Glutamate (R00258, EC 2.6.1.2). Catalysed by alanine transaminase: GLOTRDRAFT_101389.
* Acetate <=> Acetyl phosphate. ATP + Acetate <=> ADP + Acetyl phosphate (R00315, EC 2.7.2.1). Catalysed by acetate kinase: GLOTRDRAFT_130582.
* Acetate <=> Acetyl-CoA. ATP + Acetate + CoA <=> AMP + Diphosphate + Acetyl-CoA (R00235, EC 6.2.1.1). Catalysed by acetyl-CoA synthetase: GLOTRDRAFT_101671.
* Formate + Tetrahydrofolate <=> 10-Formyltetrahydrofolate. Tetrahydrofolate + Formate + ATP <=> ADP + Orthophosphate + 10-Formyltetrahydrofolate (R00943, EC 6.3.4.3). Catalysed by methylenetetrahydrofolate dehydrogenase (NADP+) / methenyltetrahydrofolate cyclohydrolase / formyltetrahydrofolate synthetase: GLOTRDRAFT_119984.
* 10-Formyltetrahydrofolate <=> 5,10-Methenyltetrahydrofolate. 5,10-Methenyltetrahydrofolate + H2O <=> 10-Formyltetrahydrofolate + H+ (R01655, EC 3.5.4.9). Catalysed by methylenetetrahydrofolate dehydrogenase (NADP+) / methenyltetrahydrofolate cyclohydrolase / formyltetrahydrofolate synthetase: GLOTRDRAFT_119984.
* 5,10-Methenyltetrahydrofolate <=> 5,10-Methylenetetrahydrofolate. 5,10-Methylenetetrahydrofolate + NADP+ <=> 5,10-Methenyltetrahydrofolate + NADPH (R01220, EC 1.5.1.5). Catalysed by methylenetetrahydrofolate dehydrogenase (NADP+) / methenyltetrahydrofolate cyclohydrolase / formyltetrahydrofolate synthetase: GLOTRDRAFT_119984.
* (2R)-3-Sulfolactate <=> 3-Sulfopyruvate. (2R)-3-Sulfolactate + NAD+ <=> 3-Sulfopyruvate + NADH + H+ (R07136, EC 1.1.1.37). Catalysed by malate dehydrogenase: GLOTRDRAFT_114362, GLOTRDRAFT_138589.
* D-Galactonate <=> 2-Dehydro-3-deoxy-D-galactonate. D-Galactonate <=> 2-Dehydro-3-deoxy-D-galactonate + H2O (R03033, EC 4.2.1.6). Catalysed by galactonate dehydratase: GLOTRDRAFT_80530.
* L-Aspartate <=> 4-Phospho-L-aspartate. ATP + L-Aspartate <=> ADP + 4-Phospho-L-aspartate (R00480, EC 2.7.2.4). Catalysed by aspartate kinase: GLOTRDRAFT_63341.
* 4-Phospho-L-aspartate <=> L-Aspartate 4-semialdehyde. L-Aspartate 4-semialdehyde + Orthophosphate + NADP+ <=> 4-Phospho-L-aspartate + NADPH + H+ (R02291, EC 1.2.1.11). Catalysed by aspartate-semialdehyde dehydrogenase: GLOTRDRAFT_135900.
* 3-Oxopropanoate <=> Acetyl-CoA. 3-Oxopropanoate + CoA + NAD+ <=> Acetyl-CoA + CO2 + NADH + H+ (R00705, EC 1.2.1.18, 1.2.1.27). Catalysed by malonate-semialdehyde dehydrogenase (acetylating) / methylmalonate-semialdehyde dehydrogenase: GLOTRDRAFT_124283.
* 3-Oxopropanoate <=> Acetyl-CoA. 3-Oxopropanoate + CoA + NADP+ <=> Acetyl-CoA + CO2 + NADPH + H+ (R00706, EC 1.2.1.18). Catalysed by malonate-semialdehyde dehydrogenase (acetylating) / methylmalonate-semialdehyde dehydrogenase: GLOTRDRAFT_124283.
* Glycerone <=> Glycerone phosphate. ATP + Glycerone <=> ADP + Glycerone phosphate (R01011, EC 2.7.1.29). Catalysed by triose/dihydroxyacetone kinase / FAD-AMP lyase (cyclizing): GLOTRDRAFT_74971, GLOTRDRAFT_96970.
* D-Fructose 6-phosphate <=> D-Fructose 1,6-bisphosphate. ATP + D-Fructose 6-phosphate <=> ADP + D-Fructose 1,6-bisphosphate (R00756, EC 2.7.1.11). Catalysed by 6-phosphofructokinase 1: GLOTRDRAFT_77972.
* (S)-Malate <=> Pyruvate + CO2. (S)-Malate + NADP+ <=> Pyruvate + CO2 + NADPH + H+ (R00216, EC 1.1.1.40). Catalysed by malate dehydrogenase (oxaloacetate-decarboxylating)(NADP+): GLOTRDRAFT_107823.
* 2-Methylcitrate <=> (Z)-But-2-ene-1,2,3-tricarboxylate. 2-Methylcitrate <=> (Z)-But-2-ene-1,2,3-tricarboxylate + H2O (R04424, EC 4.2.1.79). Catalysed by 2-methylcitrate dehydratase: GLOTRDRAFT_127646.
* D-Galacturonate <=> L-Galactonate. L-Galactonate + NADP+ <=> D-Galacturonate + NADPH + H+ (R07676, EC 1.1.1.-). Catalysed by D-galacturonate reductase: GLOTRDRAFT_124613.
* Acetaldehyde <=> Acetate. Acetaldehyde + NAD+ + H2O <=> Acetate + NADH + H+ (R00710, EC 1.2.1.3). Catalysed by aldehyde dehydrogenase (NAD+): GLOTRDRAFT_110937, GLOTRDRAFT_113711, GLOTRDRAFT_140721, GLOTRDRAFT_141115, GLOTRDRAFT_70580, GLOTRDRAFT_81351; aldehyde dehydrogenase family 7 member A1: GLOTRDRAFT_140831.
* Ethylene oxide <=> Ethylene glycol. Ethylene oxide + H2O <=> Ethylene glycol (R05842, EC 3.3.2.10). Catalysed by soluble epoxide hydrolase / lipid-phosphate phosphatase: GLOTRDRAFT_45684, GLOTRDRAFT_68350.
* Glycolate <=> Glyoxylate. Glycolate + NADP+ <=> Glyoxylate + NADPH + H+ (R00465, EC 1.1.1.79). Catalysed by glyoxylate/hydroxypyruvate reductase: GLOTRDRAFT_106988.
* Glycolate <=> Glyoxylate. Glycolate + NAD+ <=> Glyoxylate + NADH + H+ (R00717, EC 1.1.1.26). Catalysed by glyoxylate reductase: GLOTRDRAFT_60918.
* Succinate <=> Succinyl-CoA. ITP + Succinate + CoA <=> IDP + Orthophosphate + Succinyl-CoA (R00727, EC 6.2.1.4). Catalysed by succinyl-CoA synthetase alpha subunit: GLOTRDRAFT_52874; succinyl-CoA synthetase beta subunit: GLOTRDRAFT_69029.
* (S)-Malate <=> Glyoxylate. (S)-Malate + CoA <=> Acetyl-CoA + H2O + Glyoxylate (R00472, EC 2.3.3.9). Catalysed by malate synthase: GLOTRDRAFT_137388.
* Pyruvate <=> Phosphoenolpyruvate. ATP + Pyruvate <=> ADP + Phosphoenolpyruvate (R00200, EC 2.7.1.40). Catalysed by pyruvate kinase: GLOTRDRAFT_113199.
* Pyruvate <=> Acetyl-CoA. Pyruvate + CoA + NAD+ <=> Acetyl-CoA + CO2 + NADH + H+ (R00209, EC 1.2.1.104). Catalysed by pyruvate dehydrogenase E1 component subunit alpha: GLOTRDRAFT_136696; pyruvate dehydrogenase E1 component subunit beta: GLOTRDRAFT_32930; dihydrolipoyl dehydrogenase: GLOTRDRAFT_112127; pyruvate dehydrogenase E2 component (dihydrolipoyllysine-residue acetyltransferase): GLOTRDRAFT_113265.
* Pyruvate + Succinate semialdehyde <=> 2,4-Dihydroxyhept-2-enedioate. Succinate semialdehyde + Pyruvate <=> 2,4-Dihydroxyhept-2-enedioate (R01647, EC 4.1.2.52). Catalysed by 4-hydroxy-2-oxoheptanedioate aldolase: GLOTRDRAFT_42703.
* Succinate semialdehyde <=> Succinate. Succinate semialdehyde + NAD+ + H2O <=> Succinate + NADH + H+ (R00713, EC 1.2.1.16). Catalysed by succinate-semialdehyde dehydrogenase / glutarate-semialdehyde dehydrogenase: GLOTRDRAFT_98187.
* Succinate semialdehyde <=> Succinate. Succinate semialdehyde + NADP+ + H2O <=> Succinate + NADPH + H+ (R00714, EC 1.2.1.16, 1.2.1.79). Catalysed by succinate-semialdehyde dehydrogenase / glutarate-semialdehyde dehydrogenase: GLOTRDRAFT_98187.
* (S)-3-Hydroxybutanoyl-CoA <=> Acetoacetyl-CoA. (S)-3-Hydroxybutanoyl-CoA + NADP+ <=> Acetoacetyl-CoA + NADPH + H+ (R01976, EC 1.1.1.157). Catalysed by 3-hydroxybutyryl-CoA dehydrogenase: GLOTRDRAFT_76695.
